AGORA2 Clostridioides difficile QCD 23m63: Drug metabolism
Organism: Clostridioides difficile QCD 23m63
9 reactions and 4 genes.

reaction | equation | compartment | EC | gene rule | PMID
Balsalazide Microbiota azo-reduction (NAD) | Balsalazide + 2 H+ + 2 NADH <-> 5-Aminosalicylic Acid (Mesalamine) + 4-Aminobenzoyl-Beta-Alanine + 2 NAD+ | cytosol | - | 499174.4.943_3.peg | -
Olsalazine Microbiota azo-reduction (NAD) | 2 H+ + 2 NADH + Olsalazine <-> 2 5-Aminosalicylic Acid (Mesalamine) + 2 NAD+ | cytosol | - | 499174.4.943_3.peg | -
Sulfasalazine Microbiota azo-reduction (NAD) | 3 H+ + 2 NADH + Sulfasalazine <-> 5-Aminosalicylic Acid (Mesalamine) + 2 NAD+ + Sulfapyridine | cytosol | - | 499174.4.943_3.peg | -
Chloramphenicol Microbiota nitroreduction | Chloramphenicol + H+ + NADPH <-> H2O + NADP+ + Nitrosochloramphenicol | cytosol | - | 499174.4.2483.peg or 499174.4.70.peg | -
Clonazepam Microbiota nitroreduction | Clonazepam + 3 H+ + 3 NADPH <-> 7-Aminoclonazepam + 2 H2O + 3 NADP+ | cytosol | - | 499174.4.2483.peg or 499174.4.70.peg | -
Cytidine Deaminase (Gemcitabine) | Gemcitabine + H2O + H+ -> 2,2-Difluorodeoxyuridine + Ammonium | cytosol | - | 499174.4.1829.peg | -
Neoprontosil Microbiota azo-reduction (NAD) | 5 H+ + 5 NADH + Neoprontosil + 2 Ammonium <-> 4 H2O + 5 NAD+ + 3 Sulfanilamide | cytosol | - | 499174.4.943_3.peg | -
Prontosil Microbiota azo-reduction (NAD) | 2 H+ + 2 NADH + Prontosil <-> 2 NAD+ + Sulfanilamide + 1,2,4-Triaminobenzene | cytosol | - | 499174.4.943_3.peg | -
Nitrazepam Microbiota nitroreduction | 3 H+ + 3 NADPH + Nitrazepam, Benzalin, Neozepam <-> 7-Amino Nitrozepam + 2 H2O + 3 NADP+ | cytosol | - | 499174.4.2483.peg or 499174.4.70.peg | -